Lactobacillus reuteri strain KLR1002 (Tjmoutinho/Lactobacillus): Galactose metabolism
Organism: Limosilactobacillus reuteri
15 reactions and 11 genes.
The model file names no subsystems; reactions are grouped by the subsystem or pathway that their identifiers have in BiGG, VMH, KEGG or MetaCyc, so a group may be only a fragment of its pathway.

reaction | equation | compartment | EC | gene rule | PMID
UDPglucose 4-epimerase | UDP-glucose ⇌ UDP-galactose | cytosol | 5.1.3.2 | 1598_._294_._peg_._1156 | -
UDP-D-galactopyranose furanomutase | UDP-galactose ⇌ UDP-D-galacto-1,4-furanose | cytosol | 5.4.99.9 | 1598_._294_._peg_._2180 | -
UTP:alpha-D-galactose-1-phosphate uridylyltransferase | UTP + D-Galactose 1-phosphate ⇌ PPi + UDP-galactose | cytosol | 2.7.7.10 | 1598_._294_._peg_._1756 | -
D-Galactose 6-phosphate ketol-isomerase | 6-Phospho-D-galactose ⇌ D-Tagatose 6-phosphate | cytosol | 5.3.1.26 | 1598_._294_._peg_._2087 | -
UTP:D-Tagatose 6-phosphate 1-phosphotransferase | UTP + D-Tagatose 6-phosphate ⇌ UDP + H+ + D-Tagatose 1,6-biphosphate | cytosol | 2.7.1.11 | 1598_._294_._peg_._1180 or 1598_._294_._peg_._2709 | -
CTP:D-Tagatose 6-phosphate 1-phosphotransferase | CTP + D-Tagatose 6-phosphate ⇌ H+ + CDP + D-Tagatose 1,6-biphosphate | cytosol | 2.7.1.11 | 1598_._294_._peg_._1180 or 1598_._294_._peg_._2709 | -
ATP:D-tagatose-6-phosphate 1-phosphotransferase | ATP + D-Tagatose 6-phosphate ⇌ ADP + H+ + D-Tagatose 1,6-biphosphate | cytosol | 2.7.1.11, 2.7.1.144, 2.7.1.56 | (1598_._294_._peg_._1180 or 1598_._294_._peg_._2709) or 1598_._294_._peg_._1755 | -
ITP:D-Tagatose 6-phosphate 1-phosphotransferase | ITP + D-Tagatose 6-phosphate ⇌ H+ + IDP + D-Tagatose 1,6-biphosphate | cytosol | 2.7.1.11 | 1598_._294_._peg_._1180 or 1598_._294_._peg_._2709 | -
a-galactosidase (stachyose) | H2O + Stachyose → Galactose + Melitose | cytosol | 3.2.1.22 | 1598_._294_._peg_._1099 or 1598_._294_._peg_._1838 | -
melibiose galactohydrolase | H2O + Melibiose ⇌ D-Glucose + Galactose | cytosol | 3.2.1.22 | 1598_._294_._peg_._1099 or 1598_._294_._peg_._1838 | -
ATP:D-galactose 1-phosphotransferase | ATP + Galactose ⇌ ADP + H+ + D-Galactose 1-phosphate | cytosol | 2.7.1.6 | 1598_._294_._peg_._1755 | -
Raffinose galactohydrolase | H2O + Melitose → Sucrose + Galactose | cytosol | 3.2.1.22 | 1598_._294_._peg_._1099 or 1598_._294_._peg_._1838 | -
sucrose glucohydrolase | H2O + Sucrose → D-Glucose + D-Fructose | cytosol | 3.2.1.10, 3.2.1.20, 3.2.1.48 | 1598_._294_._peg_._1646 | -
2-dehydro-3-deoxy-D-galactonate-6-phosphate D-glyceraldehyde-3-phosphate-lyase (pyruvate-forming) | 2-Dehydro-3-deoxy-D-galactonate 6-phosphate ⇌ Pyruvate + Glyceraldehyde3-phosphate | cytosol | 4.1.2.21, 4.1.2.55 | 1598_._294_._peg_._22 | -
rxn03838 | H2O + Manninotriose → Galactose + Melibiose | cytosol | 3.2.1.22 | 1598_._294_._peg_._1099 or 1598_._294_._peg_._1838 | -